One subsystem of GCA_000024945.1 (dienerlab/2026_strain_course), a genome-scale metabolic model of an organism or community that the file does not name: 3 reactions and 3 genes.

1. UDPglucose 4-epimerase, EC 5.1.3.2
   UDP-glucose ⇌ UDP-galactose  (cytosol)
   Genes: CP001820_1_32 or CP001820_1_658 or CP001820_1_661

2. UDP-N-acetyl-D-glucosamine 4-epimerase, EC 5.1.3.2
   UDP-N-acetylglucosamine ⇌ UDP-N-acetyl-D-galactosamine  (cytosol)
   Genes: CP001820_1_661

3. dTDPglucose 4-epimerase, EC 5.1.3.2
   dTDPglucose ⇌ dTDP-galactose  (cytosol)
   Genes: CP001820_1_32 or CP001820_1_658 or CP001820_1_661

Genes: CP001820_1_32, CP001820_1_658, CP001820_1_661

Subsystem: UDP-alpha-D-galactose biosynthesis